AGORA2 Helicobacter pylori P12: Valine, leucine, and isoleucine metabolism
Organism: Helicobacter pylori P12
11 reactions and 7 genes.
Reactions are grouped by the subsystem they have in other AGORA2 strains.

- (R)-2,3-Dihydroxy-3-methylpentanoate + NADP+ ⇌ (R)-3-Hydroxy-3-methyl-2-oxopentanoate + H+ + NADPH in the cytoplasm. (R)-2,3-Dihydroxy-3-methylpentanoate:NADP+ oxidoreductase (EC 1.1.1.86), encoded by WP_001207806.1 or HPP12_RS01695 or WP_001207806.1 or HPP12_RS01695.
- (S)-2-Aceto-2-hydroxybutanoate ⇌ (R)-3-Hydroxy-3-methyl-2-oxopentanoate in the cytoplasm. (S)-2-Aceto-2-hydroxybutanoate isomerase (EC 1.1.1.86, 5.4.99.3), encoded by WP_001207806.1 or HPP12_RS01695 or WP_001207806.1 or HPP12_RS01695.
- H+ + 2 Pyruvate → (S)-2-Acetolactate + CO2 in the cytoplasm. acetolactate synthase (EC 2.2.1.6), encoded by WP_000751301.1.
- H+ + Pyruvate + Thiamine diphosphate → CO2 + Hydroxy ethyl Thiamin diphosphate in the cytoplasm. pyruvatethiamin diphosphate acetaldehydetransferase (EC 2.2.1.6), encoded by WP_000751301.1.
- 2-Oxoglutarate + L-isoleucine ⇌ 3-methyl-2-oxopentanoate + L-glutamate in the cytoplasm. Isoleucine Transaminase (EC 2.6.1.42), encoded by 570508.6.1524_18.peg.
- 3-methyl-2-oxopentanoate + CoA + NAD+ → 2-methylbutanoyl-CoA(4-) + CO2 + NADH in the cytoplasm. 2-oxoisovalerate dehydrogenase (acylating; 3-methyl-2-oxopentanoate) (EC 1.2.1.25), no gene assigned.
- 2-Oxoglutarate + L-leucine ⇌ 4-methyl-2-oxopentanoate + L-glutamate in the cytoplasm. Leucine Transaminase (EC 2.6.1.42, 2.6.1.6, 2.6.1.67), encoded by 570508.6.1524_18.peg.
- 4-methyl-2-oxopentanoate + CoA + NAD+ ⇌ CO2 + Isovaleryl-CoA + NADH in the cytoplasm. 2-oxoisovalerate dehydrogenase (acylating; 4-methyl-2-oxopentaoate) (EC 1.2.1.25), no gene assigned.
- 2-Oxoglutarate + L-valine ⇌ 3-methyl-2-oxobutanoate + L-glutamate in the cytoplasm. Valine Transaminase (EC 2.6.1.42, 2.6.1.6), encoded by 570508.6.1524_18.peg.
- 2-methylacetoacetyl-CoA(4-) + CoA → Acetyl-CoA + Propanoyl-CoA in the cytoplasm. 2-Methylacetyl-CoA thiolase (EC 2.3.1.16), encoded by HPP12_RS03565.
- Acetoacetate + Succinyl-CoA ⇌ Acetoacetyl-CoA + Succinate in the cytoplasm. 3-oxoacid CoA-transferase (Succinyl-CoA: acetoacetate) (EC 2.8.3.5), encoded by HPP12_RS03575 or HPP12_RS03570.